One subsystem of NT5006 (franciscozorrilla/melanie_screen_GEMs), a genome-scale metabolic model of an organism or community that the file does not name: 18 reactions and 32 genes.
The model file names no subsystems; reactions are grouped by the subsystem or pathway that their identifiers have in BiGG, VMH, KEGG or MetaCyc, so a group may be only a fragment of its pathway.

reaction | equation | compartment | EC | gene rule | PMID
Enolase | D-Glycerate 2-phosphate <-> H2O + Phosphoenolpyruvate | cytosol | 4.2.1.11 | NZ_CP068170_1_1180 or NZ_CP068170_1_829 | -
Pyruvate kinase | ADP + H+ + Phosphoenolpyruvate -> ATP + Pyruvate | cytosol | 2.7.1.40 | NZ_CP068170_1_1598 or NZ_CP068170_1_1635 | -
L-lactate dehydrogenase | L-Lactate + Nicotinamide adenine dinucleotide <-> H+ + Nicotinamide adenine dinucleotide - reduced + Pyruvate | cytosol | 1.1.1.27 | NZ_CP068170_1_2522 | -
Pyruvate dehydrogenase | Coenzyme A + Nicotinamide adenine dinucleotide + Pyruvate -> Acetyl-CoA + CO2 + Nicotinamide adenine dinucleotide - reduced | cytosol | 2.3.1.12 | NZ_CP068170_1_2169 or NZ_CP068170_1_3230 | -
Glucose 6 phosphate isomerase | Beta D glucose 6 phosphate <-> D-Fructose 6-phosphate | cytosol | 5.3.1.9 | - | -
Phosphofructokinase | ATP + D-Fructose 6-phosphate -> ADP + D-Fructose 1,6-bisphosphate + H+ | cytosol | 2.7.1.11 | NZ_CP068170_1_1207 or NZ_CP068170_1_1636 or NZ_CP068170_1_2863 | -
Fructose-bisphosphate aldolase | D-Fructose 1,6-bisphosphate <-> Dihydroxyacetone phosphate + Glyceraldehyde 3-phosphate | cytosol | 4.1.2.13 | NZ_CP068170_1_1785 or NZ_CP068170_1_2310 | -
Triose-phosphate isomerase | Dihydroxyacetone phosphate <-> Glyceraldehyde 3-phosphate | cytosol | 5.3.1.1 | NZ_CP068170_1_3007 | -
Glyceraldehyde-3-phosphate dehydrogenase | Glyceraldehyde 3-phosphate + Nicotinamide adenine dinucleotide + Phosphate <-> 3-Phospho-D-glyceroyl phosphate + H+ + Nicotinamide adenine dinucleotide - reduced | cytosol | 1.2.1.59 | NZ_CP068170_1_2220 | -
Phosphoglycerate kinase | 3-Phospho-D-glycerate + ATP <-> 3-Phospho-D-glyceroyl phosphate + ADP | cytosol | 2.7.2.3 | NZ_CP068170_1_3006 | -
Glucose-6-phosphate isomerase | D-Glucose 6-phosphate <-> D-Fructose 6-phosphate | cytosol | 5.3.1.9 | NZ_CP068170_1_1274 | -
Glycine-cleavage complex | Nicotinamide adenine dinucleotide + Dihydrolipolprotein -> H+ + Nicotinamide adenine dinucleotide - reduced + Lipoylprotein | cytosol | 1.8.1.4 | NZ_CP068170_1_3230 | -
Phosphoglycerate mutase | D-Glycerate 2-phosphate <-> 3-Phospho-D-glycerate | cytosol | 5.4.2.12 | NZ_CP068170_1_1013 or NZ_CP068170_1_1422 or NZ_CP068170_1_1771 or NZ_CP068170_1_2080 or NZ_CP068170_1_2460 or NZ_CP068170_1_2862 or NZ_CP068170_1_594 | -
Glucose-6-phosphate phosphatase | D-Glucose 6-phosphate + H2O -> D-Glucose + Phosphate | cytosol | 3.1.3.9 | NZ_CP068170_1_848 | -
Hexokinase (D-glucose:ATP) | ATP + D-Glucose -> ADP + D-Glucose 6-phosphate + H+ | cytosol | 2.7.1.2 | NZ_CP068170_1_1233 or NZ_CP068170_1_1604 | -
Glycogen phosphorylase | Glycogen + Phosphate -> D-Glucose 1-phosphate | cytosol | - | NZ_CP068170_1_296 | -
Glucose-1-phosphate adenylyltransferase | ATP + D-Glucose 1-phosphate + H+ -> ADPglucose + Diphosphate | cytosol | 2.7.7.27 | NZ_CP068170_1_1300 or NZ_CP068170_1_3139 or NZ_CP068170_1_3140 | -
Glycogen synthase (ADPGlc) | ADPglucose -> ADP + Glycogen + H+ | cytosol | 2.4.1.21 | NZ_CP068170_1_3141 or NZ_CP068170_1_86 | -

Genes: NZ_CP068170_1_1180, NZ_CP068170_1_829, NZ_CP068170_1_1785, NZ_CP068170_1_2310, NZ_CP068170_1_848, NZ_CP068170_1_2220, NZ_CP068170_1_3230, NZ_CP068170_1_296, NZ_CP068170_1_3141, NZ_CP068170_1_86, NZ_CP068170_1_1300, NZ_CP068170_1_3139, NZ_CP068170_1_3140, NZ_CP068170_1_1233, NZ_CP068170_1_1604, NZ_CP068170_1_2522, NZ_CP068170_1_2169, NZ_CP068170_1_1207, NZ_CP068170_1_1636, NZ_CP068170_1_2863, NZ_CP068170_1_1274, NZ_CP068170_1_3006, NZ_CP068170_1_1013, NZ_CP068170_1_1422, NZ_CP068170_1_1771, NZ_CP068170_1_2080, NZ_CP068170_1_2460, NZ_CP068170_1_2862, NZ_CP068170_1_594, NZ_CP068170_1_1598, NZ_CP068170_1_1635, NZ_CP068170_1_3007

Subsystem: Glycolysis / Gluconeogenesis